102611.3 (emmamglass/Bacterial_Pathogens_GENRE_Database): Ubiquinone and other terpenoid-quinone biosynthesis
Organism: Helicobacter pylori J166
19 reactions and 12 genes.
The model file names no subsystems; reactions are grouped by the subsystem or pathway that their identifiers have in BiGG, VMH, KEGG or MetaCyc, so a group may be only a fragment of its pathway.
Identifiers like ebh:BSEPE_1076 are KEGG genes, often of other species, which seem to stand in for this genome's matching genes.

1. 4-Hydroxybenzoyl-CoA hydrolase (rxn00965_c), EC 3.1.2.23
   4-Hydroxybenzoyl-CoA + H2O → CoA + H+ + 4-Hydroxybenzoate  (cytosol)
   Genes: ebh:BSEPE_1076

2. All-Trans-Octaprenyl-Diphosphate:4-Hydroxybenzoate 3-Octaprenyltransferase (rxn03893_c), EC 2.5.1.-, 2.5.1.39
   4-Hydroxybenzoate + Farnesylfarnesylgeraniol → 3-Octaprenyl-4-hydroxybenzoate + PPi + H+  (cytosol)
   Genes: hcn:HPB14_06510

3. Polyisopentenylpyrolinate:4-hydroxybenzoate nonaprenyltransferase (rxn11643_c), EC 2.5.1.-, 2.5.1.39
   Polyprenyl diphosphate + 4-Hydroxybenzoate ⇌ 4-Hydroxy-3-polyprenylbenzoate + PPi + H+  (cytosol)
   Genes: hcn:HPB14_06510

4. 4-hydroxy-3-polyprenylbenzoate carboxy-lyase (rxn33766_c), EC 4.1.1.-
   2-Polyprenylphenol + CO2 ⇌ H+ + 4-Hydroxy-3-polyprenylbenzoate  (cytosol)
   Genes: hpl:HPB8_447 or hpe:HPELS_07605

5. Tyrosine Transaminase (rxn37937_c), EC 2.6.1.1, 2.6.1.5, 2.6.1.57
   2-Oxoglutarate + L-Tyrosine ⇌ L-Glutamate + p-hydroxyphenylpyruvate  (cytosol)
   Genes: hpl:HPB8_876

6. RXN-2562 (rxn23800_c), EC 2.1.1.95
   delta-Tocopherol + S-Adenosyl-L-methionine → beta-Tocopherol + S-Adenosyl-homocysteine + H+  (cytosol)
   Genes: moc:BB934_00915

7. R05614 (rxn32357_c), EC 2.1.1.64
   2-Octaprenyl-3-methyl-5-hydroxy-6-methoxy-1,4-benzoquinone + S-Adenosyl-L-methionine ⇌ Ubiquinone-8 + S-Adenosyl-homocysteine + 3 H+  (cytosol)
   Genes: cbaa:SRAA_1433

8. S-Adenosyl-L-Methionine:3-(All-Trans-Octaprenyl)Benzene-1,2-Diol 2-O-Methyltransferase (rxn03395_c), EC 2.1.1.222
   2-Octaprenyl-6-hydroxyphenol + S-Adenosyl-L-methionine ⇌ 2-Octaprenyl-6-methoxyphenol + S-Adenosyl-homocysteine + H+  (cytosol)
   Genes: cbaa:SRAA_1433

9. S-Adenosyl-L-Methionine:3-Polyprenylcatechol 1-O-Methyltransferase; (rxn33220_c), EC 2.1.1.-, 2.1.1.222
   3-Polyprenylcatechol + S-Adenosyl-L-methionine ⇌ 2-Polyprenyl-6-methoxyphenol + S-Adenosyl-homocysteine + H+  (cytosol)
   Genes: cbaa:SRAA_1433

10. R08781 (rxn15785_c), EC 2.1.1.114, 2.1.1.64
   2-Polyprenyl-3-methyl-5-hydroxy-6-methoxy-1,4-benzoquinone + S-Adenosyl-L-methionine ⇌ S-Adenosyl-homocysteine + Q  (cytosol)
   Genes: cbaa:SRAA_1433

11. R08774 (rxn15783_c), EC 2.1.1.201
   2-Polyprenyl-6-methoxy-1,4-benzoquinone + S-Adenosyl-L-methionine ⇌ 2-Polyprenyl-3-methyl-6-methoxy-1,4-benzoquinone + S-Adenosyl-homocysteine + H+  (cytosol)
   Genes: hpl:HPB8_47 or ccha:ELD05_13145

12. S-Adenosyl-L-Methione:Demethylmenaquinone Methyltransferase (rxn06831_c), EC 2.1.1.163
   2dmmq7 + S-Adenosyl-L-methionine ⇌ S-Adenosyl-homocysteine + H+ + mql7  (cytosol)
   Genes: hpl:HPB8_47 or ccha:ELD05_13145

13. S-adenosyl-L-methione:demethylmenaquinol methyltransferase (rxn16584_c), EC 2.1.1.163
   Demethylmenaquinol + S-Adenosyl-L-methionine ⇌ S-Adenosyl-homocysteine + H+ + Menaquinol  (cytosol)
   Genes: hpl:HPB8_47 or ccha:ELD05_13145

14. Nadh:Menaquinone Oxidoreductase (rxn11156_c), EC 1.6.5.2
   NADH + H+ + mql7 ⇌ NAD + Menaquinol  (cytosol)
   Genes: nfl:COO91_09406

15. S-adenosyl-L-methionine:gamma-tocopherol 5-O-methyltransferase (rxn27334_c), EC 2.1.1.95
   gamma-Tocopherol + S-Adenosyl-L-methionine → Vitamin E + S-Adenosyl-homocysteine + H+  (cytosol)
   Genes: moc:BB934_00915

16. R08588 (rxn15754_c), EC 1.21.-.-
   Dehypoxanthine futalosine → Cyclic de-hypoxanthine futalosine + 2 H+  (cytosol)
   Genes: saf:SULAZ_1656 or hpi:hp908_0669

17. rxn03397_c, EC 2.1.1.201
   2-Octaprenyl-6-methoxy-1,4-benzoquinone + S-Adenosyl-L-methionine → 2-Octaprenyl-3-methyl-6-methoxy-1,4-benzoquinone + S-Adenosyl-homocysteine + H+  (cytosol)
   Genes: hpl:HPB8_47 or ccha:ELD05_13145

18. rxn04674 (rxn04674_c), EC 2.1.1.163
   Demethylphylloquinone + S-Adenosyl-L-methionine → Vitamin K1 + S-Adenosyl-homocysteine + H+  (cytosol)
   Genes: hpl:HPB8_47 or ccha:ELD05_13145

19. Nadh:Phylloquinone Oxidoreductase (rxn11994_c), EC 1.6.5.2
   Vitamin K1 + AH2 ⇌ Phytonadiol + A  (cytosol)
   Genes: nfl:COO91_09406